One subsystem of Generated by homology with MetaCyc database (JunGeng/Microbiota-D3), a genome-scale metabolic model of an organism or community that the file does not name: 4 reactions and 4 genes.

1. IMP dehydrogenase;inosine-5'-monophosphate dehydrogenase;inosine 5'-monophosphate dehydrogenase, EC 1.1.1.205
   IMP + NAD+ + H2O ⇌ NADH + H+ + XMP  (system)
   Genes: WP_004609925.1

2. GMP synthase;xanthosine-5'-phosphate:L-glutamine amido-ligase (AMP-forming), EC 6.3.5.2
   ATP + L-glutamine + H2O + XMP → AMP + L-glutamate + GMP + diphosphate + 2 H+  (system)
   Genes: WP_004610555.1

3. GMP kinase;guanylate kinase, EC 2.7.4.8
   ATP + GMP ⇌ ADP + GDP  (system)
   Genes: WP_004608996.1

4. GDP kinase, EC 2.7.4.6
   ATP + GDP → ADP + GTP  (system)
   Genes: WP_004610092.1

Subsystem: guanosine ribonucleotides de novo biosynthesis